Glyoxylate and dicarboxylate metabolism - Aeromonas veronii TH0426
KEGG pathway avo00630
Organism: Aeromonas veronii TH0426 (Prokaryotes > Bacteria > other Gammaproteobacteria > Aeromonas)
Projected from a reference pathway through KEGG orthologs, so not all of it need apply to this organism.
Class: Metabolism > Carbohydrate metabolism

[Glyoxylate cycle (module M00012, complete in this genome)]
(1) Acetyl-CoA + Oxaloacetate <=> Citrate. Citrate + CoA <=> Acetyl-CoA + H2O + Oxaloacetate (R00351, EC 2.3.3.1). Catalysed by citrate synthase: gltA (AMS64_08240).
(2) Citrate <=> cis-Aconitate. Citrate <=> cis-Aconitate + H2O (R01325, EC 4.2.1.3). Catalysed by aconitate hydratase 2 / 2-methylisocitrate dehydratase: AMS64_03380.
(3) cis-Aconitate <=> Isocitrate. Isocitrate <=> cis-Aconitate + H2O (R01900, EC 4.2.1.3). Catalysed by aconitate hydratase 2 / 2-methylisocitrate dehydratase: AMS64_03380.
(4) Isocitrate => Glyoxylate. Isocitrate <=> Succinate + Glyoxylate (R00479, EC 4.1.3.1). Catalysed by isocitrate/methylisocitrate lyase: AMS64_15440.
(5) Acetyl-CoA + Glyoxylate <=> (S)-Malate. (S)-Malate + CoA <=> Acetyl-CoA + H2O + Glyoxylate (R00472, EC 2.3.3.9). Catalysed by malate synthase: AMS64_15435.
(6) (S)-Malate <=> Oxaloacetate. (S)-Malate + NAD+ <=> Oxaloacetate + NADH + H+ (R00342, EC 1.1.1.37). Catalysed by malate dehydrogenase: AMS64_20310.

[Further reactions]
Acetyl-CoA => Acetoacetyl-CoA. 2 Acetyl-CoA <=> CoA + Acetoacetyl-CoA (R00238, EC 2.3.1.9). Catalysed by acetyl-CoA C-acetyltransferase: AMS64_10065.
Acetoacetyl-CoA => (R)-3-Hydroxybutanoyl-CoA. (R)-3-Hydroxybutanoyl-CoA + NADP+ <=> Acetoacetyl-CoA + NADPH + H+ (R01977, EC 1.1.1.36). Catalysed by acetoacetyl-CoA reductase: AMS64_08075.
2-Phosphoglycolate => Glycolate. 2-Phosphoglycolate + H2O <=> Glycolate + Orthophosphate (R01334, EC 3.1.3.18). Catalysed by phosphoglycolate phosphatase: AMS64_09845, AMS64_06620.
Hydrogen peroxide => Oxygen. 2 Hydrogen peroxide <=> Oxygen + 2 H2O (R00009, EC 1.11.1.6). Catalysed by catalase: AMS64_02315.
Glycine => L-Serine. 5,10-Methylenetetrahydrofolate + Glycine + H2O <=> Tetrahydrofolate + L-Serine (R00945, EC 2.1.2.1). Catalysed by glycine hydroxymethyltransferase: glyA (AMS64_18930).
Hydroxypyruvate => D-Glycerate. D-Glycerate + NAD+ <=> Hydroxypyruvate + NADH + H+ (R01388, EC 1.1.1.29). Catalysed by glycerate dehydrogenase: AMS64_06370.
Glycine => Ammonia. Glycine + Tetrahydrofolate + NAD+ <=> 5,10-Methylenetetrahydrofolate + Ammonia + CO2 + NADH + H+ (R01221, EC 1.4.1.27). Catalysed by glycine cleavage system P protein (glycine dehydrogenase): AMS64_14960; dihydrolipoyl dehydrogenase: AMS64_03360; glycine cleavage system T protein (aminomethyltransferase): gcvT (AMS64_14970); glycine cleavage system H protein: AMS64_14965.
Formate <=> CO2. Formate + NAD+ <=> H+ + CO2 + NADH (R00519, EC 1.17.1.9). Catalysed by formate dehydrogenase major subunit: AMS64_07175, AMS64_13660; formate dehydrogenase iron-sulfur subunit: AMS64_07180; formate dehydrogenase subunit gamma: AMS64_07185.
Glycolate <=> Glyoxylate. Glycolate + NAD+ <=> Glyoxylate + NADH + H+ (R00717, EC 1.1.1.29). Catalysed by glycerate dehydrogenase: AMS64_06370.
L-Glutamate => L-Glutamine. ATP + L-Glutamate + Ammonia <=> ADP + Orthophosphate + L-Glutamine (R00253, EC 6.3.1.2). Catalysed by glutamine synthetase: AMS64_01685, glnA (AMS64_22375).
D-Glycerate => 2-Phospho-D-glycerate. D-Glycerate + ATP <=> 2-Phospho-D-glycerate + ADP (R08572, EC 2.7.1.165). Catalysed by glycerate 2-kinase: AMS64_20440.
Acetate => Acetyl-CoA. ATP + Acetate + CoA <=> AMP + Diphosphate + Acetyl-CoA (R00235, EC 6.2.1.1). Catalysed by acetyl-CoA synthetase: AMS64_18990.
4-Hydroxy-2-oxoglutarate <=> Pyruvate + Glyoxylate (R00470, EC 4.1.3.42). Catalysed by 2-dehydro-3-deoxyphosphogluconate aldolase / (4S)-4-hydroxy-2-oxoglutarate aldolase: AMS64_01860.
N-Formylderivatives => Formate. 10-Formyltetrahydrofolate + H2O <=> Formate + Tetrahydrofolate (R00944, EC 3.5.1.10). Catalysed by formyltetrahydrofolate deformylase: AMS64_13220.

[Modules complete in this genome]
Glyoxylate cycle (M00012)
Glycine cleavage system (M00621)
